Biosynthesis of secondary metabolites - Vitreoscilla massiliensis (part 2 of 2)
KEGG pathway vms01110
Organism: Vitreoscilla massiliensis (Prokaryotes > Bacteria > Betaproteobacteria > Vitreoscilla)
Derived from the reference map by orthology, which does not show that the pathway is active here.
Only part of this genome's gene assignments is listed here.

[Further reactions]
* Indoleglycerol phosphate <=> Indole. Indoleglycerol phosphate <=> Indole + D-Glyceraldehyde 3-phosphate (R02340, EC 4.2.1.20). Catalysed by tryptophan synthase alpha chain: trpA; tryptophan synthase beta chain: trpB.
* L-Methionine <=> S-Adenosyl-L-methionine. Orthophosphate + Diphosphate + S-Adenosyl-L-methionine <=> ATP + L-Methionine + H2O (R00177, EC 2.5.1.6). Catalysed by S-adenosylmethionine synthetase: metK (LVJ82_10240).
* Prephenate <=> L-Arogenate. Oxaloacetate + L-Arogenate <=> L-Aspartate + Prephenate (R01731, EC 2.6.1.57). Catalysed by aromatic-amino-acid transaminase: LVJ82_05220.
* L-Arogenate <=> L-Phenylalanine. L-Arogenate <=> L-Phenylalanine + H2O + CO2 (R00691, EC 4.2.1.51). Catalysed by chorismate mutase / prephenate dehydratase: pheA.
* L-Glutamate + L-Cysteine => gamma-L-Glutamyl-L-cysteine. ATP + L-Glutamate + L-Cysteine <=> ADP + Orthophosphate + gamma-L-Glutamyl-L-cysteine (R00894, EC 6.3.2.2). Catalysed by glutamate---cysteine ligase: gshA (LVJ82_18080).
* trans,trans-Farnesyl diphosphate <=> di-trans,poly-cis-Undecaprenyl diphosphate. trans,trans-Farnesyl diphosphate + 8 Isopentenyl diphosphate <=> di-trans,poly-cis-Undecaprenyl diphosphate + 8 Diphosphate (R06447, EC 2.5.1.31). Catalysed by undecaprenyl diphosphate synthase: uppS (LVJ82_06750).
* trans,trans-Farnesyl diphosphate <=> all-trans-Octaprenyl diphosphate. trans,trans-Farnesyl diphosphate + 5 Isopentenyl diphosphate <=> all-trans-Octaprenyl diphosphate + 5 Diphosphate (R09248, EC 2.5.1.90). Catalysed by octaprenyl-diphosphate synthase: LVJ82_12650.
* S-Farnesyl protein <=> Protein C-terminal S-farnesyl-L-cysteine. S-Farnesyl protein + H2O <=> Protein C-terminal S-farnesyl-L-cysteine + Peptide (R09845, EC 3.4.24.84). Catalysed by STE24 endopeptidase: LVJ82_12730.
* Acyl-carrier protein + Malonyl-CoA <=> Malonyl-[acyl-carrier protein]. Malonyl-CoA + Acyl-carrier protein <=> CoA + Malonyl-[acyl-carrier protein] (R01626, EC 2.3.1.39). Catalysed by [acyl-carrier-protein] S-malonyltransferase: fabD (LVJ82_04105).
* Acetyl-CoA <=> Malonyl-CoA. ATP + Acetyl-CoA + HCO3- <=> ADP + Orthophosphate + Malonyl-CoA (R00742, EC 6.4.1.2). Catalysed by acetyl-CoA carboxylase, biotin carboxylase subunit: accC (LVJ82_00365), LVJ82_01710; acetyl-CoA carboxylase carboxyl transferase subunit alpha: LVJ82_14240; acetyl-CoA carboxylase carboxyl transferase subunit beta: accD (LVJ82_12780); acetyl-CoA carboxylase biotin carboxyl carrier protein: accB (LVJ82_00360), LVJ82_01715.
* Acetaldehyde <=> Acetate. Acetaldehyde + NAD+ + H2O <=> Acetate + NADH + H+ (R00710, EC 1.2.1.3). Catalysed by aldehyde dehydrogenase (NAD+): LVJ82_06010, LVJ82_17770.
* Acetate <=> Acetyl-CoA. ATP + Acetate + CoA <=> AMP + Diphosphate + Acetyl-CoA (R00235, EC 6.2.1.1). Catalysed by acetyl-CoA synthetase: acs (LVJ82_01435).
* Propanoyl-CoA + Acetyl-CoA <=> 2-Methylacetoacetyl-CoA. Propanoyl-CoA + Acetyl-CoA <=> CoA + 2-Methylacetoacetyl-CoA (R00927, EC 2.3.1.16). Catalysed by acetyl-CoA acyltransferase: LVJ82_06505.
* Acetaldehyde <=> Acetate. Acetaldehyde + NADP+ + H2O <=> Acetate + NADPH + H+ (R00711, EC 1.2.1.-). Catalysed by aldehyde dehydrogenase: LVJ82_10275.
* Malonyl-CoA <=> Dodecanoyl-[acyl-carrier protein]. Malonyl-CoA + Acetyl-CoA <=> Dodecanoyl-[acyl-carrier protein] (R11671). Catalysed by 3-oxoacyl-[acyl-carrier protein] reductase: fabG (LVJ82_03335), LVJ82_03800, fabG (LVJ82_04100), LVJ82_04195, fabG (LVJ82_11265); enoyl-[acyl-carrier protein] reductase I: fabI (LVJ82_16455); [acyl-carrier-protein] S-malonyltransferase: fabD.
* Pyruvate <=> Phosphoenolpyruvate. ATP + Pyruvate + H2O <=> AMP + Phosphoenolpyruvate + Orthophosphate (R00199, EC 2.7.9.2). Catalysed by pyruvate, water dikinase: ppsA (LVJ82_05435).
* Pyruvate <=> Acetyl-CoA. Pyruvate + CoA + NAD+ <=> Acetyl-CoA + CO2 + NADH + H+ (R00209, EC 1.2.1.104). Catalysed by pyruvate dehydrogenase E1 component: aceE (LVJ82_14665); dihydrolipoyl dehydrogenase: LVJ82_11050, lpdA.
* 4-Coumarate <=> 4-Hydroxystyrene. 4-Coumarate <=> 4-Hydroxystyrene + CO2 (R02952, EC 4.1.1.102). Catalysed by flavin prenyltransferase: LVJ82_01465.
* Dopamine <=> 3,4-Dihydroxyphenylacetaldehyde. Dopamine + H2O + Oxygen <=> 3,4-Dihydroxyphenylacetaldehyde + Ammonia + Hydrogen peroxide (R04300, EC 1.4.3.21). Catalysed by primary-amine oxidase: tynA (LVJ82_01505).
* (S)-4-Hydroxymandelate <=> 4-Hydroxyphenylglyoxylate. (S)-4-Hydroxymandelate + Oxygen <=> 4-Hydroxyphenylglyoxylate + Hydrogen peroxide (R06633, EC 1.1.3.46). Catalysed by 4-hydroxymandelate oxidase: LVJ82_08190.
* L-Tyrosine <=> 3-(4-Hydroxyphenyl)pyruvate. L-Tyrosine + 2-Oxoglutarate <=> 3-(4-Hydroxyphenyl)pyruvate + L-Glutamate (R00734, EC 2.6.1.57, 2.6.1.9). Catalysed by histidinol-phosphate aminotransferase: hisC; aromatic-amino-acid transaminase: LVJ82_05220.
* Dimethylallyl diphosphate <=> tRNA containing 6-isopentenyladenosine. Dimethylallyl diphosphate + tRNA adenine <=> Diphosphate + tRNA containing 6-isopentenyladenosine (R01122, EC 2.5.1.75). Catalysed by tRNA dimethylallyltransferase: miaA (LVJ82_15350).
* Dimethylallyl diphosphate <=> 1-Hydroxy-2-methyl-2-butenyl 4-diphosphate. Dimethylallyl diphosphate + 2 Oxidized ferredoxin + H2O <=> 1-Hydroxy-2-methyl-2-butenyl 4-diphosphate + 2 Reduced ferredoxin + 2 H+ (R08210, EC 1.17.7.4). Catalysed by 4-hydroxy-3-methylbut-2-en-1-yl diphosphate reductase: ispH.
* Menaquinone <=> Menaquinol. Menaquinone + H+ + NADH <=> Menaquinol + NAD+ (R02964, EC 1.6.5.2). Catalysed by NAD(P)H dehydrogenase (quinone): wrbA (LVJ82_10895).
* Isochorismate <=> Salicylate. Isochorismate <=> Salicylate + Pyruvate (R06602, EC 4.2.99.21). Catalysed by isochorismate pyruvate lyase: LVJ82_11630.
* Phylloquinol <=> Phylloquinone. Phylloquinone + NADH + H+ <=> Phylloquinol + NAD+ (R03816, EC 1.6.5.2). Catalysed by NAD(P)H dehydrogenase (quinone): wrbA.
* 2-Oxoglutarate <=> Succinyl-CoA. 2-Oxoglutarate + CoA + NAD+ <=> Succinyl-CoA + CO2 + NADH + H+ (R08549, EC 1.2.1.105). Catalysed by 2-oxoglutarate dehydrogenase E1 component: LVJ82_11210; dihydrolipoyl dehydrogenase: LVJ82_11050, lpdA; 2-oxoglutarate dehydrogenase E2 component (dihydrolipoamide succinyltransferase): odhB (LVJ82_11215).
* L-Glutamate <=> L-Glutamyl 5-phosphate. ATP + L-Glutamate <=> ADP + L-Glutamyl 5-phosphate (R00239, EC 2.7.2.11). Catalysed by glutamate 5-kinase: proB (LVJ82_07785).
* L-Glutamate <=> N-Acetyl-L-glutamate. Acetyl-CoA + L-Glutamate <=> CoA + N-Acetyl-L-glutamate (R00259, EC 2.3.1.1). Catalysed by glutamate N-acetyltransferase / amino-acid N-acetyltransferase: argJ (LVJ82_04985); amino-acid N-acetyltransferase: argA (LVJ82_00380).
* N-Acetyl-L-glutamate <=> N-Acetyl-L-glutamate 5-phosphate. ATP + N-Acetyl-L-glutamate <=> ADP + N-Acetyl-L-glutamate 5-phosphate (R02649, EC 2.7.2.8). Catalysed by acetylglutamate kinase: argB (LVJ82_18430).
* Uroporphyrinogen I <=> Coproporphyrinogen I. Uroporphyrinogen I <=> Coproporphyrinogen I + 4 CO2 (R04972, EC 4.1.1.37). Catalysed by uroporphyrinogen decarboxylase: hemE.
* Heme <=> Heme O. Heme + H2O + trans,trans-Farnesyl diphosphate <=> Heme O + Diphosphate (R07411, EC 2.5.1.141). Catalysed by heme o synthase: cyoE (LVJ82_04225).
* Heme <=> 5-Oxo-delta-bilirubin. Heme + 5 Reduced acceptor + 4 Oxygen <=> 5-Oxo-delta-bilirubin + Fe2+ + Formaldehyde + 5 Acceptor + 4 H2O (R10468, EC 1.14.99.48). Catalysed by heme oxygenase (staphylobilin-producing): LVJ82_12060.
* 3-Phospho-D-glycerate <=> 3-Phospho-D-glyceroyl phosphate. ATP + 3-Phospho-D-glycerate <=> ADP + 3-Phospho-D-glyceroyl phosphate (R01512, EC 2.7.2.3). Catalysed by phosphoglycerate kinase: LVJ82_09785.
* L-Serine <=> Pyruvate. L-Serine <=> Pyruvate + Ammonia (R00220, EC 4.3.1.17, 4.3.1.19). Catalysed by L-serine dehydratase: LVJ82_14330; threonine dehydratase: ilvA (LVJ82_18350).
* L-Serine <=> O-Phospho-L-serine. O-Phospho-L-serine + H2O <=> L-Serine + Orthophosphate (R00582, EC 3.1.3.3). Catalysed by phosphoserine phosphatase: serB (LVJ82_13420).
* O-Phospho-L-serine <=> 3-Phosphonooxypyruvate. O-Phospho-L-serine + 2-Oxoglutarate <=> 3-Phosphonooxypyruvate + L-Glutamate (R04173, EC 2.6.1.52). Catalysed by phosphoserine aminotransferase: serC (LVJ82_00265).
* L-Homocysteine <=> L-Methionine. 5-Methyltetrahydrofolate + L-Homocysteine <=> Tetrahydrofolate + L-Methionine (R00946, EC 2.1.1.13). Catalysed by 5-methyltetrahydrofolate--homocysteine methyltransferase: metH (LVJ82_08780).
* 2-(2'-Methylthio)ethylmalic acid <=> 3-(2'-Methylthio)ethylmalic acid (R08620, EC 4.2.1.170). Catalysed by 3-isopropylmalate/(R)-2-methylmalate dehydratase large subunit: leuC.
* 2-Oxo-5-methylthiopentanoic acid <=> Homomethionine. 2-Oxo-5-methylthiopentanoic acid + L-Amino acid <=> Homomethionine + 2-Oxo acid (R08622, EC 2.6.1.-). Catalysed by branched-chain amino acid aminotransferase: LVJ82_17550.
* L-Homocysteine <=> L-Methionine. 5-Methyltetrahydropteroyltri-L-glutamate + L-Homocysteine <=> Tetrahydropteroyltri-L-glutamate + L-Methionine (R04405, EC 2.1.1.14). Catalysed by 5-methyltetrahydropteroyltriglutamate--homocysteine methyltransferase: metE (LVJ82_05175), LVJ82_12500.
* D-Glycerate <=> 2-Phospho-D-glycerate. D-Glycerate + ATP <=> 2-Phospho-D-glycerate + ADP (R08572, EC 2.7.1.165). Catalysed by glycerate 2-kinase: LVJ82_16055.
* 2-Phospho-D-glycerate <=> Phosphoenolpyruvate. 2-Phospho-D-glycerate <=> Phosphoenolpyruvate + H2O (R00658, EC 4.2.1.11). Catalysed by enolase 1/2/3: eno (LVJ82_05490).
* 2-Phospho-D-glycerate <=> 3-Phospho-D-glycerate (R01518, EC 5.4.2.12). Catalysed by 2,3-bisphosphoglycerate-independent phosphoglycerate mutase: gpmI (LVJ82_18475).
* Ammonia <=> L-Glutamine. L-Glutamine + H2O <=> L-Glutamate + Ammonia (R00256, EC 6.3.5.5). Catalysed by carbamoyl-phosphate synthase large subunit: carB; carbamoyl-phosphate synthase small subunit: carA.
* L-Proline <=> (S)-1-Pyrroline-5-carboxylate. L-Proline + NAD+ <=> (S)-1-Pyrroline-5-carboxylate + NADH + H+ (R01248, EC 1.5.1.2). Catalysed by pyrroline-5-carboxylate reductase: proC (LVJ82_08815).
* L-Proline <=> (S)-1-Pyrroline-5-carboxylate. L-Proline + NADP+ <=> (S)-1-Pyrroline-5-carboxylate + NADPH + H+ (R01251, EC 1.5.1.2). Catalysed by pyrroline-5-carboxylate reductase: proC.
* L-Proline <=> (S)-1-Pyrroline-5-carboxylate. L-Proline + Quinone <=> (S)-1-Pyrroline-5-carboxylate + Hydroquinone (R01253, EC 1.5.5.2). Catalysed by RHH-type transcriptional regulator, proline utilization regulon repressor / proline dehydrogenase / delta 1-pyrroline-5-carboxylate dehydrogenase: putA (LVJ82_01195).
* ATP + Glycerol <=> ADP + sn-Glycerol 3-phosphate (R00847, EC 2.7.1.30). Catalysed by glycerol kinase: glpK (LVJ82_16600).
* Links D-Glyceraldehyde and D-Glycerate. D-Glyceraldehyde + NAD+ + H2O <=> D-Glycerate + NADH + H+ (R01752, EC 1.2.1.3). Catalysed by aldehyde dehydrogenase (NAD+): LVJ82_06010, LVJ82_17770.
* CDP-diacylglycerol <=> Phosphatidylserine. CDP-diacylglycerol + L-Serine <=> CMP + Phosphatidylserine (R01800, EC 2.7.8.8). Catalysed by CDP-diacylglycerol---serine O-phosphatidyltransferase: pssA (LVJ82_12910).
* Phosphatidate <=> CDP-diacylglycerol. CTP + Phosphatidate <=> Diphosphate + CDP-diacylglycerol (R01799, EC 2.7.7.41). Catalysed by phosphatidate cytidylyltransferase: LVJ82_06745, LVJ82_11335.
* Phosphatidate <=> 1-Acyl-sn-glycerol 3-phosphate. Phosphatidate + CoA <=> 1-Acyl-sn-glycerol 3-phosphate + Acyl-CoA (R02241, EC 2.3.1.51). Catalysed by 1-acyl-sn-glycerol-3-phosphate acyltransferase: LVJ82_05100, LVJ82_11060.
* 1,2-Diacyl-sn-glycerol <=> Phosphatidate. ATP + 1,2-Diacyl-sn-glycerol <=> ADP + Phosphatidate (R02240, EC 2.7.1.107). Catalysed by diacylglycerol kinase (ATP): LVJ82_16095.
* Phosphatidylcholine <=> (9Z,12Z,15Z)-Octadecatrienoic acid. Phosphatidylcholine + H2O <=> 1-Acyl-sn-glycero-3-phosphocholine + (9Z,12Z,15Z)-Octadecatrienoic acid (R07859, EC 3.1.1.4). Catalysed by phospholipase A1/A2: LVJ82_03125.
* Phosphatidylcholine <=> (9Z,12Z,15Z)-Octadecatrienoic acid. Phosphatidylcholine + H2O <=> 2-Acyl-sn-glycero-3-phosphocholine + (9Z,12Z,15Z)-Octadecatrienoic acid (R07860, EC 3.1.1.32). Catalysed by phospholipase A1/A2: LVJ82_03125.
* ADP <=> ATP. ATP + NDP <=> ADP + Nucleoside triphosphate (R00331, EC 2.7.4.6). Catalysed by nucleoside-diphosphate kinase: ndk (LVJ82_12165).
* L-Glutamate 5-semialdehyde <=> L-Glutamyl 5-phosphate. L-Glutamate 5-semialdehyde + Orthophosphate + NADP+ <=> L-Glutamyl 5-phosphate + NADPH + H+ (R03313, EC 1.2.1.41). Catalysed by glutamate-5-semialdehyde dehydrogenase: LVJ82_05770.
* N-Acetyl-L-glutamate 5-semialdehyde <=> N-Acetyl-L-glutamate 5-phosphate. N-Acetyl-L-glutamate 5-semialdehyde + Orthophosphate + NADP+ <=> N-Acetyl-L-glutamate 5-phosphate + NADPH + H+ (R03443, EC 1.2.1.38). Catalysed by N-acetyl-gamma-glutamyl-phosphate reductase: argC (LVJ82_05280).
* N-Methylputrescine <=> 1-Methylpyrrolinium. N-Methylputrescine + Oxygen + H+ <=> 1-Methylpyrrolinium + Hydrogen peroxide + Ammonia (R04027, EC 1.4.3.21). Catalysed by primary-amine oxidase: tynA.
* S-Adenosylmethioninamine + Putrescine <=> Spermidine. S-Adenosylmethioninamine + Putrescine <=> 5'-Methylthioadenosine + Spermidine (R01920, EC 2.5.1.16). Catalysed by spermidine synthase: LVJ82_06155, LVJ82_07165.
* sn-Glycerol 3-phosphate <=> Glycerone phosphate. sn-Glycerol 3-phosphate + NAD+ <=> Glycerone phosphate + NADH + H+ (R00842, EC 1.1.1.94). Catalysed by glycerol-3-phosphate dehydrogenase (NAD(P)+): LVJ82_05235.
* sn-Glycerol 3-phosphate <=> Glycerone phosphate. sn-Glycerol 3-phosphate + NADP+ <=> Glycerone phosphate + NADPH + H+ (R00844, EC 1.1.1.94). Catalysed by glycerol-3-phosphate dehydrogenase (NAD(P)+): LVJ82_05235.
* sn-Glycerol 3-phosphate <=> Glycerone phosphate. sn-Glycerol 3-phosphate + FAD <=> Glycerone phosphate + FADH2 (R00848, EC 1.1.5.3). Catalysed by glycerol-3-phosphate dehydrogenase: LVJ82_06290.
* sn-Glycerol 3-phosphate <=> 1-Acyl-sn-glycerol 3-phosphate. Acyl phosphate + sn-Glycerol 3-phosphate <=> 1-Acyl-sn-glycerol 3-phosphate + Orthophosphate (R12241, EC 2.3.1.275). Catalysed by acyl phosphate:glycerol-3-phosphate acyltransferase: plsY (LVJ82_16115).
* D-Ribulose 5-phosphate <=> D-Xylulose 5-phosphate (R01529, EC 5.1.3.1). Catalysed by ribulose-phosphate 3-epimerase: rpe (LVJ82_14450).
* 2-Polyprenyl-6-methoxy-1,4-benzoquinone <=> 2-Polyprenyl-3-methyl-6-methoxy-1,4-benzoquinone. 2-Polyprenyl-6-methoxy-1,4-benzoquinone + S-Adenosyl-L-methionine <=> 2-Polyprenyl-3-methyl-6-methoxy-1,4-benzoquinone + S-Adenosyl-L-homocysteine (R08774). Catalysed by demethylmenaquinone methyltransferase / 2-methoxy-6-polyprenyl-1,4-benzoquinol methylase: ubiE.
* 2-Polyprenyl-3-methyl-6-methoxy-1,4-benzoquinone <=> 2-Polyprenyl-3-methyl-5-hydroxy-6-methoxy-1,4-benzoquinone. 2-Polyprenyl-3-methyl-6-methoxy-1,4-benzoquinone + Reduced acceptor + Oxygen <=> 2-Polyprenyl-3-methyl-5-hydroxy-6-methoxy-1,4-benzoquinone + Acceptor + H2O (R08775, EC 1.14.13.-). Catalysed by 3-demethoxyubiquinol 3-hydroxylase: coq7.
* D-Fructose 1,6-bisphosphate <=> Glycerone phosphate + D-Glyceraldehyde 3-phosphate (R01068, EC 4.1.2.13). Catalysed by fructose-bisphosphate aldolase, class II: fba (LVJ82_09925).
* D-Glyceraldehyde 3-phosphate <=> Glycerone phosphate (R01015, EC 5.3.1.1). Catalysed by triosephosphate isomerase (TIM): tpiA (LVJ82_10080).
* D-Glyceraldehyde 3-phosphate <=> 3-Phospho-D-glyceroyl phosphate. D-Glyceraldehyde 3-phosphate + Orthophosphate + NAD+ <=> 3-Phospho-D-glyceroyl phosphate + NADH + H+ (R01061, EC 1.2.1.12). Catalysed by glyceraldehyde 3-phosphate dehydrogenase (phosphorylating): gap (LVJ82_14595).
* D-Glyceraldehyde 3-phosphate + D-Fructose 6-phosphate <=> D-Erythrose 4-phosphate + D-Xylulose 5-phosphate. D-Fructose 6-phosphate + D-Glyceraldehyde 3-phosphate <=> D-Erythrose 4-phosphate + D-Xylulose 5-phosphate (R01067, EC 2.2.1.1). Catalysed by transketolase: tkt (LVJ82_13495).
* D-Glyceraldehyde 3-phosphate + Sedoheptulose 7-phosphate <=> D-Xylulose 5-phosphate + D-Ribose 5-phosphate. Sedoheptulose 7-phosphate + D-Glyceraldehyde 3-phosphate <=> D-Ribose 5-phosphate + D-Xylulose 5-phosphate (R01641, EC 2.2.1.1). Catalysed by transketolase: tkt.
* D-Ribose 5-phosphate <=> 5-Phospho-alpha-D-ribose 1-diphosphate. ATP + D-Ribose 5-phosphate <=> AMP + 5-Phospho-alpha-D-ribose 1-diphosphate (R01049, EC 2.7.6.1). Catalysed by ribose-phosphate pyrophosphokinase: LVJ82_11095.
* D-Ribose 5-phosphate <=> D-Ribulose 5-phosphate (R01056, EC 5.3.1.6). Catalysed by ribose 5-phosphate isomerase A: rpiA (LVJ82_12240).
* D-Glyceraldehyde 3-phosphate + Sedoheptulose 7-phosphate <=> D-Erythrose 4-phosphate + D-Fructose 6-phosphate. Sedoheptulose 7-phosphate + D-Glyceraldehyde 3-phosphate <=> D-Erythrose 4-phosphate + D-Fructose 6-phosphate (R08575, EC 2.2.1.2). Catalysed by transaldolase: tal (LVJ82_11635).
* D-Fructose 6-phosphate <=> D-Fructose 1,6-bisphosphate. D-Fructose 1,6-bisphosphate + H2O <=> D-Fructose 6-phosphate + Orthophosphate (R00762, EC 3.1.3.11). Catalysed by fructose-1,6-bisphosphatase I: LVJ82_04255.
* 2-Oxoadipate <=> Glutaryl-CoA. 2-Oxoadipate + CoA + NAD+ <=> Glutaryl-CoA + CO2 + NADH + H+ (R01933, EC 1.2.1.-). Catalysed by dihydrolipoyl dehydrogenase: LVJ82_11050, lpdA; 2-oxoglutarate dehydrogenase E2 component (dihydrolipoamide succinyltransferase): odhB.
* Glutaryl-CoA <=> Crotonoyl-CoA. Glutaryl-CoA + Electron-transferring flavoprotein <=> Crotonoyl-CoA + Reduced electron-transferring flavoprotein + CO2 (R02488, EC 1.3.8.6). Catalysed by glutaryl-CoA dehydrogenase: LVJ82_02475.
* Indole <=> L-Tryptophan. L-Serine + Indole <=> L-Tryptophan + H2O (R00674, EC 4.2.1.20). Catalysed by tryptophan synthase alpha chain: trpA; tryptophan synthase beta chain: trpB.
* S-Adenosyl-L-methionine <=> S-Adenosylmethioninamine. S-Adenosyl-L-methionine + H+ <=> S-Adenosylmethioninamine + CO2 (R00178, EC 4.1.1.50). Catalysed by S-adenosylmethionine decarboxylase: speD (LVJ82_07145).
* Urea <=> Urea-1-carboxylate. ATP + Urea + HCO3- <=> ADP + Orthophosphate + Urea-1-carboxylate (R00774, EC 6.3.4.6). Catalysed by urea/guanidine carboxylase: LVJ82_01705.
* L-Arginine <=> Agmatine. L-Arginine <=> Agmatine + CO2 (R00566, EC 4.1.1.19). Catalysed by arginine decarboxylase: speA (LVJ82_08370), LVJ82_15450.
* Agmatine <=> Putrescine. Agmatine + H2O <=> Putrescine + Urea (R01157, EC 3.5.3.11). Catalysed by agmatinase: speB (LVJ82_01490).
* Prephenate <=> 3-(4-Hydroxyphenyl)pyruvate. Prephenate + NAD+ <=> 3-(4-Hydroxyphenyl)pyruvate + CO2 + NADH + H+ (R01728, EC 1.3.1.12). Catalysed by prephenate dehydrogenase: LVJ82_02580.
* Isocitrate <=> Oxalosuccinate. Isocitrate + NADP+ <=> Oxalosuccinate + NADPH + H+ (R01899, EC 1.1.1.42). Catalysed by isocitrate dehydrogenase: icd (LVJ82_18150), LVJ82_18155.
* Oxalosuccinate <=> 2-Oxoglutarate. Oxalosuccinate <=> 2-Oxoglutarate + CO2 (R00268, EC 1.1.1.42). Catalysed by isocitrate dehydrogenase: icd, LVJ82_18155.
* (S)-Malate <=> Fumarate. (S)-Malate <=> Fumarate + H2O (R01082, EC 4.2.1.2). Catalysed by fumarate hydratase, class I: LVJ82_02440; fumarate hydratase, class II: fumC (LVJ82_02675).
* D-Glucose 1-phosphate <=> alpha-D-Glucose 6-phosphate (R00959, EC 5.4.2.2). Catalysed by phosphomannomutase / phosphoglucomutase: LVJ82_14295.
* alpha-D-Glucose 6-phosphate <=> beta-D-Glucose 6-phosphate (R02739, EC 5.3.1.9). Catalysed by glucose-6-phosphate isomerase: pgi (LVJ82_12740).
* beta-D-Glucose 6-phosphate <=> D-Glucono-1,5-lactone 6-phosphate. beta-D-Glucose 6-phosphate + NADP+ <=> D-Glucono-1,5-lactone 6-phosphate + NADPH + H+ (R02736, EC 1.1.1.363, 1.1.1.49). Catalysed by glucose-6-phosphate 1-dehydrogenase: zwf (LVJ82_18395).
* D-Glucono-1,5-lactone 6-phosphate <=> 6-Phospho-D-gluconate. D-Glucono-1,5-lactone 6-phosphate + H2O <=> 6-Phospho-D-gluconate (R02035, EC 3.1.1.31). Catalysed by 6-phosphogluconolactonase: pgl (LVJ82_18390).
* beta-D-Glucose 6-phosphate <=> D-Glucono-1,5-lactone 6-phosphate. beta-D-Glucose 6-phosphate + NAD+ <=> D-Glucono-1,5-lactone 6-phosphate + NADH + H+ (R10907, EC 1.1.1.363). Catalysed by glucose-6-phosphate 1-dehydrogenase: zwf.
* alpha-D-Glucose 6-phosphate <=> beta-D-Fructose 6-phosphate (R02740, EC 5.3.1.9). Catalysed by glucose-6-phosphate isomerase: pgi.
* alpha-D-Glucose 6-phosphate <=> D-Fructose 6-phosphate (R13199, EC 5.3.1.9). Catalysed by glucose-6-phosphate isomerase: pgi.
* D-Glucose 1-phosphate <=> D-Glucose 6-phosphate (R08639, EC 5.4.2.2). Catalysed by phosphomannomutase / phosphoglucomutase: LVJ82_14295.
* D-Glucose 6-phosphate <=> D-Glucose. ATP + D-Glucose <=> ADP + D-Glucose 6-phosphate (R00299, EC 2.7.1.2). Catalysed by glucokinase: LVJ82_18385.
* D-Glucose <=> D-Glucono-1,5-lactone. D-Glucose + Ubiquinone <=> D-Glucono-1,5-lactone + Ubiquinol (R06620, EC 1.1.5.2). Catalysed by quinoprotein glucose dehydrogenase: LVJ82_12030.
* D-Glucose 6-phosphate <=> D-Fructose 6-phosphate (R00771, EC 5.3.1.9). Catalysed by glucose-6-phosphate isomerase: pgi.
* 1D-myo-Inositol 3-phosphate <=> myo-Inositol. 1D-myo-Inositol 3-phosphate + H2O <=> myo-Inositol + Orthophosphate (R01187, EC 3.1.3.25). Catalysed by myo-inositol-1(or 4)-monophosphatase: LVJ82_08960, LVJ82_13125.
* L-Homoserine <=> O-Succinyl-L-homoserine. Succinyl-CoA + L-Homoserine <=> CoA + O-Succinyl-L-homoserine (R01777, EC 2.3.1.46). Catalysed by homoserine O-acetyltransferase/O-succinyltransferase: LVJ82_00120.
* O-Succinyl-L-homoserine <=> Succinate + L-Cystathionine. O-Succinyl-L-homoserine + L-Cysteine <=> L-Cystathionine + Succinate (R03260, EC 2.5.1.48). Catalysed by cystathionine gamma-synthase: LVJ82_03380.
* Succinate <=> Succinyl-CoA. ATP + Succinate + CoA <=> ADP + Orthophosphate + Succinyl-CoA (R00405, EC 6.2.1.5). Catalysed by succinyl-CoA synthetase alpha subunit: sucD (LVJ82_11240); succinyl-CoA synthetase beta subunit: sucC (LVJ82_11235).
* Succinate <=> Fumarate. Quinone + Succinate <=> Hydroquinone + Fumarate (R02164, EC 1.3.5.1). Catalysed by succinate dehydrogenase flavoprotein subunit: sdhA (LVJ82_11190); succinate dehydrogenase iron-sulfur subunit: LVJ82_11195; succinate dehydrogenase cytochrome b subunit: sdhC (LVJ82_11180); succinate dehydrogenase membrane anchor subunit: sdhD (LVJ82_11185).
* Succinate <=> Succinyl-CoA. Succinyl-CoA + Acetate <=> Acetyl-CoA + Succinate (R10343, EC 2.8.3.18). Catalysed by succinyl-CoA:acetate CoA-transferase: LVJ82_01300.
* L-Threonine <=> Glycine. L-Threonine <=> Glycine + Acetaldehyde (R00751, EC 4.1.2.48). Catalysed by threonine aldolase: LVJ82_08390.
* L-Threonine <=> 2-Oxobutanoate. L-Threonine <=> 2-Oxobutanoate + Ammonia (R00996, EC 4.3.1.19). Catalysed by threonine dehydratase: ilvA.
* Fe-coproporphyrin III <=> Coproporphyrin III. Fe-coproporphyrin III + 2 H+ <=> Coproporphyrin III + Fe2+ (R11329, EC 4.99.1.9). Catalysed by protoporphyrin/coproporphyrin ferrochelatase: hemH.
* Aminofructose 6-phosphate <=> Iminoerythrose 4-phosphate. Aminofructose 6-phosphate + D-Ribose 5-phosphate <=> Iminoerythrose 4-phosphate + Sedoheptulose 7-phosphate (R06590, EC 2.2.1.1). Catalysed by transketolase: tkt.
* Cadaverine <=> 5-Aminopentanal. Cadaverine + H2O + Oxygen <=> 5-Aminopentanal + Ammonia + Hydrogen peroxide (R06740, EC 1.4.3.21). Catalysed by primary-amine oxidase: tynA.
* AMP <=> ADP. ATP + AMP <=> 2 ADP (R00127, EC 2.7.4.3). Catalysed by adenylate kinase: adk (LVJ82_17455).
* IMP <=> 1-(5'-Phosphoribosyl)-5-formamido-4-imidazolecarboxamide. IMP + H2O <=> 1-(5'-Phosphoribosyl)-5-formamido-4-imidazolecarboxamide (R01127, EC 3.5.4.10). Catalysed by phosphoribosylaminoimidazolecarboxamide formyltransferase / IMP cyclohydrolase: purH (LVJ82_05535).
* IMP <=> Xanthosine 5'-phosphate. IMP + NAD+ + H2O <=> Xanthosine 5'-phosphate + NADH + H+ (R01130, EC 1.1.1.205). Catalysed by IMP dehydrogenase: guaB (LVJ82_04760).
* Xanthosine 5'-phosphate <=> Xanthine. Xanthosine 5'-phosphate + Diphosphate <=> Xanthine + 5-Phospho-alpha-D-ribose 1-diphosphate (R02142, EC 2.4.2.22, 2.4.2.8). Catalysed by hypoxanthine phosphoribosyltransferase: LVJ82_07970; xanthine phosphoribosyltransferase: LVJ82_03785.
* Xanthosine 5'-phosphate <=> Xanthosine. Xanthosine 5'-phosphate + H2O <=> Xanthosine + Orthophosphate (R02719, EC 3.1.3.5). Catalysed by 5'-nucleotidase: LVJ82_18060; 5'/3'-nucleotidase: surE (LVJ82_13450).
* Sulfate <=> Adenylyl sulfate. ATP + Sulfate <=> Diphosphate + Adenylyl sulfate (R00529, EC 2.7.7.4). Catalysed by sulfate adenylyltransferase subunit 1: LVJ82_10655; sulfate adenylyltransferase subunit 2: cysD (LVJ82_10650).
* N-Acetylornithine <=> L-Ornithine. N-Acetylornithine + H2O <=> Acetate + L-Ornithine (R00669, EC 3.5.1.16). Catalysed by acetylornithine deacetylase: argE (LVJ82_06430), argE (LVJ82_08875).
* Ethanol <=> Acetaldehyde. Ethanol + NAD+ <=> Acetaldehyde + NADH + H+ (R00754, EC 1.1.1.1). Catalysed by S-(hydroxymethyl)glutathione dehydrogenase / alcohol dehydrogenase: LVJ82_14865; alcohol dehydrogenase: LVJ82_01190.
* 5-Phosphoribosylamine <=> 5-Phospho-alpha-D-ribose 1-diphosphate. 5-Phosphoribosylamine + Diphosphate + L-Glutamate <=> L-Glutamine + 5-Phospho-alpha-D-ribose 1-diphosphate + H2O (R01072, EC 2.4.2.14). Catalysed by amidophosphoribosyltransferase: purF (LVJ82_03980).
* L-Leucine <=> 4-Methyl-2-oxopentanoate. L-Leucine + 2-Oxoglutarate <=> 4-Methyl-2-oxopentanoate + L-Glutamate (R01090, EC 2.6.1.42). Catalysed by branched-chain amino acid aminotransferase: LVJ82_17550.
* beta-D-Glucose <=> beta-D-Glucose 6-phosphate. ATP + beta-D-Glucose <=> ADP + beta-D-Glucose 6-phosphate (R01600, EC 2.7.1.2). Catalysed by glucokinase: LVJ82_18385.
* Apo-[acyl-carrier protein] <=> Acyl-carrier protein. CoA + Apo-[acyl-carrier protein] <=> Adenosine 3',5'-bisphosphate + Acyl-carrier protein (R01625, EC 2.7.8.7). Catalysed by holo-[acyl-carrier protein] synthase: acpS (LVJ82_06405).
* alpha-D-Glucose <=> alpha-D-Glucose 6-phosphate. ATP + alpha-D-Glucose <=> ADP + alpha-D-Glucose 6-phosphate (R01786, EC 2.7.1.2). Catalysed by glucokinase: LVJ82_18385.
* N-Acetylornithine <=> N-Acetyl-L-glutamate 5-semialdehyde. N-Acetylornithine + 2-Oxoglutarate <=> N-Acetyl-L-glutamate 5-semialdehyde + L-Glutamate (R02283, EC 2.6.1.11). Catalysed by acetylornithine/N-succinyldiaminopimelate aminotransferase: LVJ82_12090.
* (R,R)-Butane-2,3-diol <=> (R)-Acetoin. (R,R)-Butane-2,3-diol + NAD+ <=> (R)-Acetoin + NADH + H+ (R02946, EC 1.1.1.4). Catalysed by (R,R)-butanediol dehydrogenase / meso-butanediol dehydrogenase / diacetyl reductase: LVJ82_06535.
* 5-Phosphoribosylamine <=> 5'-Phosphoribosylglycinamide. ATP + 5-Phosphoribosylamine + Glycine <=> ADP + Orthophosphate + 5'-Phosphoribosylglycinamide (R04144, EC 6.3.4.13). Catalysed by phosphoribosylamine---glycine ligase: purD (LVJ82_08910).
* 5'-Phosphoribosylglycinamide <=> 5'-Phosphoribosyl-N-formylglycinamide. 10-Formyltetrahydrofolate + 5'-Phosphoribosylglycinamide <=> Tetrahydrofolate + 5'-Phosphoribosyl-N-formylglycinamide (R04325, EC 2.1.2.2). Catalysed by phosphoribosylglycinamide formyltransferase 1: purN (LVJ82_05790).
* 5'-Phosphoribosyl-N-formylglycinamide <=> 2-(Formamido)-N1-(5'-phosphoribosyl)acetamidine. ATP + 5'-Phosphoribosyl-N-formylglycinamide + L-Glutamine + H2O <=> ADP + Orthophosphate + 2-(Formamido)-N1-(5'-phosphoribosyl)acetamidine + L-Glutamate (R04463, EC 6.3.5.3). Catalysed by phosphoribosylformylglycinamidine synthase: purL (LVJ82_14850).
* 2-(Formamido)-N1-(5'-phosphoribosyl)acetamidine <=> Aminoimidazole ribotide. ATP + 2-(Formamido)-N1-(5'-phosphoribosyl)acetamidine <=> ADP + Orthophosphate + Aminoimidazole ribotide (R04208, EC 6.3.3.1). Catalysed by phosphoribosylformylglycinamidine cyclo-ligase: purM (LVJ82_02410).
* Aminoimidazole ribotide <=> 5-Carboxyamino-1-(5-phospho-D-ribosyl)imidazole. ATP + Aminoimidazole ribotide + HCO3- <=> ADP + Orthophosphate + 5-Carboxyamino-1-(5-phospho-D-ribosyl)imidazole (R07404, EC 6.3.4.18). Catalysed by 5-(carboxyamino)imidazole ribonucleotide synthase: LVJ82_13585.
* 5-Carboxyamino-1-(5-phospho-D-ribosyl)imidazole <=> 1-(5-Phospho-D-ribosyl)-5-amino-4-imidazolecarboxylate (R07405, EC 5.4.99.18). Catalysed by 5-(carboxyamino)imidazole ribonucleotide mutase: purE (LVJ82_13595).
* 1-(5-Phospho-D-ribosyl)-5-amino-4-imidazolecarboxylate <=> 1-(5'-Phosphoribosyl)-5-amino-4-(N-succinocarboxamide)-imidazole. ATP + 1-(5-Phospho-D-ribosyl)-5-amino-4-imidazolecarboxylate + L-Aspartate <=> ADP + Orthophosphate + 1-(5'-Phosphoribosyl)-5-amino-4-(N-succinocarboxamide)-imidazole (R04591, EC 6.3.2.6). Catalysed by phosphoribosylaminoimidazole-succinocarboxamide synthase: LVJ82_15375.
* 1-(5'-Phosphoribosyl)-5-amino-4-(N-succinocarboxamide)-imidazole <=> 1-(5'-Phosphoribosyl)-5-amino-4-imidazolecarboxamide. 1-(5'-Phosphoribosyl)-5-amino-4-(N-succinocarboxamide)-imidazole <=> Fumarate + 1-(5'-Phosphoribosyl)-5-amino-4-imidazolecarboxamide (R04559, EC 4.3.2.2). Catalysed by adenylosuccinate lyase: purB (LVJ82_09440).
* 1-(5'-Phosphoribosyl)-5-amino-4-imidazolecarboxamide <=> 1-(5'-Phosphoribosyl)-5-formamido-4-imidazolecarboxamide. 10-Formyltetrahydrofolate + 1-(5'-Phosphoribosyl)-5-amino-4-imidazolecarboxamide <=> Tetrahydrofolate + 1-(5'-Phosphoribosyl)-5-formamido-4-imidazolecarboxamide (R04560, EC 2.1.2.3). Catalysed by phosphoribosylaminoimidazolecarboxamide formyltransferase / IMP cyclohydrolase: purH.
* 2-Octaprenyl-6-methoxy-1,4-benzoquinone <=> 2-Octaprenyl-3-methyl-6-methoxy-1,4-benzoquinone. 2-Octaprenyl-6-methoxy-1,4-benzoquinone + S-Adenosyl-L-methionine <=> 2-Octaprenyl-3-methyl-6-methoxy-1,4-benzoquinone + S-Adenosyl-L-homocysteine (R04990). Catalysed by demethylmenaquinone methyltransferase / 2-methoxy-6-polyprenyl-1,4-benzoquinol methylase: ubiE.
* 2-Octaprenyl-3-methyl-5-hydroxy-6-methoxy-1,4-benzoquinone <=> Ubiquinone-8. 2-Octaprenyl-3-methyl-5-hydroxy-6-methoxy-1,4-benzoquinone + S-Adenosyl-L-methionine <=> Ubiquinone-8 + S-Adenosyl-L-homocysteine (R05614, EC 2.1.1.64). Catalysed by 2-polyprenyl-6-hydroxyphenyl methylase / 3-demethylubiquinone-9 3-methyltransferase: ubiG.
* Ethanol <=> Acetaldehyde. Ethanol + Ubiquinone <=> Acetaldehyde + Ubiquinol (R09479, EC 1.1.5.5). Catalysed by alcohol dehydrogenase (quinone), cytochrome c subunit: LVJ82_09775.
* meso-2,3-Butanediol <=> (S)-Acetoin. meso-2,3-Butanediol + NAD+ <=> (S)-Acetoin + NADH + H+ (R10504, EC 1.1.1.-). Catalysed by (R,R)-butanediol dehydrogenase / meso-butanediol dehydrogenase / diacetyl reductase: LVJ82_06535.
* UDP-glucose <=> D-Glucose 1-phosphate. UTP + D-Glucose 1-phosphate <=> Diphosphate + UDP-glucose (R00289, EC 2.7.7.9). Catalysed by UTP--glucose-1-phosphate uridylyltransferase: galU (LVJ82_10035).
* Prephytoene diphosphate <=> all-trans-Phytoene + Diphosphate (R07270, EC 2.5.1.32). Catalysed by 15-cis-phytoene synthase: hpnD.
* Enzyme N6-(dihydrolipoyl)lysine + NAD+ <=> Enzyme N6-(lipoyl)lysine + NADH + H+ (R07618, EC 1.8.1.4). Catalysed by dihydrolipoyl dehydrogenase: LVJ82_11050, lpdA.

[Other genes on the map]
* plsX (LVJ82_04120): phosphate acyltransferase PlsX [K03621; EC 2.3.1.274]

[Modules complete in this genome]
* Valine/isoleucine biosynthesis, pyruvate => valine / 2-oxobutanoate => isoleucine (M00019)
* Cysteine biosynthesis, serine => cysteine (M00021)
* Shikimate pathway, phosphoenolpyruvate + erythrose-4P => chorismate (M00022)
* Tryptophan biosynthesis, chorismate => tryptophan (M00023)
* Phenylalanine biosynthesis, chorismate => phenylpyruvate => phenylalanine (M00024)
* Glyoxylate cycle (M00012)
* Threonine biosynthesis, aspartate => homoserine => threonine (M00018)
* Leucine biosynthesis, 2-oxoisovalerate => 2-oxoisocaproate (M00432)
* dTDP-L-Rha biosynthesis, Glc-1P => dTDP-L-Rha (M00793)
